AGORA2 Enterococcus faecium F9730129 1: Starch and sucrose metabolism
Organism: Enterococcus faecium F9730129 1
10 reactions and 13 genes.

1. 1,4-beta-D-Glucan glucohydrolase (BGLA), EC 3.2.1.21
   cellobiose + H2O -> 2 D-glucose  (cytosol)
   Genes: SMS_RS16695 or SMS_RS04940 or SMS_RS12305 or SMS_RS16185 or SMS_RS08520

2. beta-glucosidase (methyl-alpha-D-glucoside) (MADGBG), EC 3.2.1.21
   H2O + alpha-Methyl-D-glucoside <-> D-glucose + methanol  (cytosol)
   Genes: SMS_RS08520 or SMS_RS04940 or SMS_RS12305 or SMS_RS16185 or SMS_RS16695

3. beta-glucosidase (MBDGBG), EC 3.2.1.21
   H2O + beta-Methylglucoside <-> D-glucose + methanol  (cytosol)
   Genes: SMS_RS08520 or SMS_RS04940 or SMS_RS12305 or SMS_RS16185 or SMS_RS16695

4. Maltose phosphorylase (MLTP4), EC 2.4.1.8
   Maltose + phosphate <-> beta D-Glucose 1-phosphate + D-glucose  (cytosol)
   Genes: (SMS_RS09700 or SMS_RS05260) and (SMS_RS05260 or SMS_RS09700)

5. alpha,alpha-Trehalose:orthophosphate beta-D-glucosyltransferase (TREGLUDR2), EC 2.4.1.64
   phosphate + Trehalose <-> beta D-Glucose 1-phosphate + D-glucose  (cytosol)
   Genes: (SMS_RS09700 or SMS_RS05260) and (SMS_RS09700 or SMS_RS05260)

6. beta-fructofuranosidase (FFSD), EC 3.2.1.26
   H2O + Sucrose 6-phosphate -> D-Fructose + D-Glucose 6-phosphate  (cytosol)
   Genes: SMS_RS09295

7. Alpha-Glucosidase (MALT), EC 3.2.1.20
   H2O + Maltose -> 2 D-glucose  (cytosol)
   Genes: SMS_RS14555

8. maltose-6-phosphate hydrolase (MALT6PH), EC 3.2.1.122
   H2O + Maltose 6-phosphate -> D-Glucose 6-phosphate + D-glucose  (cytosol)
   Genes: SMS_RS16325

9. maltose O-acetyltransferase (MALTATr), EC 2.3.1.79
   Acetyl-CoA + Maltose <-> Acetyl-maltose + CoA  (cytosol)
   Genes: SMS_RS04455

10. trehalose-6-phosphate hydrolase (TRE6PH), EC 3.2.1.93
   H2O + alpha,alpha-Trehalose 6-phosphate -> D-Glucose 6-phosphate + D-glucose  (cytosol)
   Genes: SMS_RS11030 or SMS_RS05460

Genes: SMS_RS16695, SMS_RS04940, SMS_RS12305, SMS_RS16185, SMS_RS08520, SMS_RS09295, SMS_RS14555, SMS_RS16325, SMS_RS04455, SMS_RS09700, SMS_RS05260, SMS_RS11030, SMS_RS05460